AAA027F04_SEED_model (celawson87/reverseEcology): Streptomycin biosynthesis
Organism: an organism or community that the file does not name
3 reactions and 5 genes.
The model file names no subsystems; reactions are grouped by the subsystem or pathway that their identifiers have in BiGG, VMH, KEGG or MetaCyc, so a group may be only a fragment of its pathway.

- TTP + Glucose-1-phosphate ⇌ dTDPglucose + PPi in the cytosol_0. dTTP:alpha-D-glucose-1-phosphate thymidylyltransferase (EC 2.7.7.33), encoded by AAA027F04_CDS_716 or AAA027F04_CDS_542 or AAA027F04_CDS_720.
- dTDPglucose → dTDP-4-oxo-6-deoxy-D-glucose + H2O in the cytosol_0. dTDPglucose 4,6-hydro-lyase (EC 4.2.1.46), encoded by AAA027F04_CDS_541.
- NADP + dTDP-rhamnose ⇌ dTDP-4-oxo-L-rhamnose + H+ + NADPH in the cytosol_0. dTDP-6-deoxy-L-mannose:NADP+ 4-oxidoreductase (EC 1.1.1.133), encoded by AAA027F04_CDS_540.

Genes: AAA027F04_CDS_716, AAA027F04_CDS_542, AAA027F04_CDS_720, AAA027F04_CDS_541, AAA027F04_CDS_540